EMBL GEMs Ureibacillus thermosphaericus str Thermo BF: genome-scale metabolic model of Ureibacillus thermosphaericus str Thermo BF
Built automatically with CarveMe from the RefSeq genome (Machado et al. 2018, PMID 30192979).

The model has 1338 reactions, 986 metabolites and 672 genes. Metabolites by compartment: cytosol 691, extracellular space 149, periplasm 146.
The model file names no subsystems; reactions are grouped by the subsystem or pathway that their identifiers have in BiGG, VMH, KEGG or MetaCyc, so a group may be only a fragment of its pathway.

Subsystems (reactions, genes):
- Exchange and demand reactions: 149, 0
- Cell Envelope Biosynthesis: 109, 35
- Cofactor and Prosthetic Group Biosynthesis: 100, 85
- Transport, Inner Membrane: 93, 42
- Nucleotide Salvage Pathway: 79, 41
- Glycerophospholipid metabolism: 72, 9
- Transport: 65, 75
- Transport, Outer Membrane Porin: 65, 1
- Alternate Carbon Metabolism: 51, 39
- Membrane Lipid Metabolism: 45, 23
- Transport, extracellular: 38, 31
- Arginine and proline metabolism: 21, 20
- Valine, leucine, and isoleucine metabolism: 20, 15
- Tyrosine, Tryptophan, and Phenylalanine Metabolism: 19, 24
- Transport, Outer Membrane: 18, 1
- Amino acids and related molecules: 18, 15
- Reactions with no subsystem: 18, 14
- Purine and Pyrimidine Biosynthesis: 17, 20
- Methionine Metabolism: 17, 9
- Inorganic Ion Transport and Metabolism: 17, 7
- Glycolysis / Gluconeogenesis: 16, 18
- Murein Recycling: 14, 7
- Threonine and Lysine Metabolism: 13, 15
- Murein Biosynthesis: 12, 6
- Citric Acid Cycle: 12, 16
- Cysteine Metabolism: 12, 16
- Oxidative Phosphorylation: 12, 17
- Glycine and Serine Metabolism: 11, 11
- Alanine and Aspartate Metabolism: 9, 13
- Pentose phosphate pathway: 8, 6
- Valine, leucine and isoleucine degradation: 7, 9
- Folate Metabolism: 7, 5
- Anaplerotic Reactions: 7, 7
- Nucleotides and nucleic acids: 7, 5
- Lipids: 6, 7
- Histidine metabolism: 6, 6
- Aromatic Compounds Degradation, B Ketoadipate pathway: 5, 3
- Vitamins and Cofactor Biosynthesis: 5, 3
- Glutamate metabolism: 5, 6
- 4 hydroxyphenylacetate catabolism: 4, 1
- Pyruvate metabolism: 4, 7
- Nucleotide Metabolism: 4, 4
- TCA cycle: 4, 6
- Amino Acid Metabolism: 4, 4
- Carbohydrates and related molecules: 4, 5
- Coenzymes and prosthetic groups: 4, 3
- NAD Metabolism: 4, 2
- Nitrogen metabolism: 4, 1
- Tyrosine metabolism: 3, 2
- Fatty Acid Degradation: 3, 8
- Propanoate metabolism: 3, 5
- Sulfur metabolism: 3, 2
- Membrane bioenergetics: 3, 7
- Pyrimidine catabolism: 3, 2
- Fatty acid activation: 3, 3
- Fatty Acid Metabolism: 3, 0
- Nucleotides: 2, 2
- Glycerolipid metabolism: 2, 2
- Purine metabolism: 2, 2
- ATP-driven transport: 2, 8
- Butanoate metabolism: 2, 2
- Aromatic Compound degradation: 2, 1
- Aromatic Compounds Degradation, Toluene Pathway: 2, 2
- Pyrimidine metabolism: 2, 2
- Folate biosynthesis: 2, 2
- Riboflavin metabolism: 2, 3
- Polyprenyl Metabolism: 2, 1
- Phosphate and sulfur: 2, 2
- Energy Metabolism: 2, 0
- Galactose metabolism: 2, 0
- Glyoxylate and dicarboxylate metabolism: 2, 2
- Methylglyoxal Metabolism: 2, 4
- Central Metabolism: 2, 3
- Biomass and maintenance functions: 2, 3
- Gluconeogenesis: 2, 1
- Glycogen and sucrose metabolism: 2, 1
- Ubiquinone and other terpenoid-quinone biosynthesis: 1, 1
- Benzoate degradation: 1, 1
- Urea cycle and metabolism of amino groups: 1, 1
- Aminosugars metabolism: 1, 0
- Vitamins & Cofactor Biosynthesis: 1, 1
- Alternate Carbon, Butanediol Metabolism: 1, 7
- Purine metabolism (De novo): 1, 2
- Stickland Reaction: 1, 1
- Starch metabolism: 1, 1
- Phenylalanine, tyrosine and tryptophan biosynthesis: 1, 2
- Fructose and mannose metabolism: 1, 1
- Respiratory chain: 1, 0
- Glycine, serine and threonine metabolism: 1, 2
- One carbon pool by folate: 1, 1
- Glyoxylate Metabolism: 1, 1
- Glycogen Metabolism: 1, 1
- Calvin cycle/Pentose phosphate pathway: 1, 0
- Glutathione metabolism: 1, 1
- Terpenoid backbone biosynthesis: 1, 1
- Channel-type facilitator: 1, 6
- Starch and sucrose metabolism: 1, 1
- Photosynthesis: 1, 1
- 1 2 Propanediol Catabolism: 1, 0
- Wood Ljungadhl Pathway: 1, 0
- Nicotinate and nicotinamide metabolism: 1, 1
- Respiration: 1, 1
- Alanine, aspartate and glutamate metabolism: 1, 1
- Oxidoreduction of electron transfer metabolites: 1, 1
- SUCC transport: 1, 1
- Cofactor and Prosthetic Group Metabolism: 1, 5
- Thiamine metabolism: 1, 1
- Tryptophan metabolism: 1, 2
- Aminosugar metabolism: 1, 2

Biomass reaction Biomass reaction: 0.000215957 10-Formyltetrahydrofolate + 0.497466 L-Alanine + 0.000215957 S-Adenosyl-L-methionine + 0.286451 L-Arginine + 0.233442 L-Asparagine + 0.233442 L-Aspartate + 52.4155 ATP + 0.00504062 Calcium + 0.00504062 Chloride + 0.000557809 Coenzyme A + 9.68419e-05 Co2+ + 0.129292 CTP + 0.000686609 Cu2+ + 0.0886878 L-Cysteine + 0.0253397 DATP + 0.0261638 DCTP + 0.0261638 DGTP + 0.0253397 DTTP + 0.000215957 Flavin adenine dinucleotide oxidized + 0.00650293 Fe2+ + 0.00756142 Fe3+ + 0.254849 L-Glutamine + 0.254849 L-Glutamate + 0.59329 Glycine + 0.208303 GTP + 47.0666 H2O + 0.0917461 L-Histidine + 0.281354 L-Isoleucine + 0.189029 Potassium + 0.436303 L-Leucine + 0.332324 L-Lysine + 0.148832 L-Methionine + 0.00840103 Magnesium + 0.000215957 5,10-Methylenetetrahydrofolate + 0.000669178 Mn2+ + 9.68419e-05 Menaquinol 8 + 0.00177318 Nicotinamide adenine dinucleotide + 0.000432883 Nicotinamide adenine dinucleotide phosphate + 0.179414 L-Phenylalanine + 0.214074 L-Proline + 0.000215957 Pyridoxal 5'-phosphate + 0.000215957 Riboflavin + 0.208977 L-Serine + 0.004201 Sulfate + 0.000215957 5,6,7,8-Tetrahydrofolate + 0.000215957 Thiamine diphosphate + 0.245675 L-Threonine + 0.0550478 L-Tryptophan + 0.133541 L-Tyrosine + 0.0968419 Undecaprenyl-diphospho-N-acetylmuramoyl-(N-acetylglucosamine)-L-ala-D-glu-meso-2,6-diaminopimeloyl-D-ala-D-ala + 0.139553 UTP + 0.409798 L-Valine + 0.000330231 Zinc => 52.2462 ADP + 52.2462 H+ + 52.242 Phosphate + 0.749462 Diphosphate